One subsystem of Lactobacillus plantarum strain FlyG20.2.6 (Tjmoutinho/Lactobacillus), a genome-scale metabolic model of Lactiplantibacillus plantarum: 10 reactions and 16 genes.
The model file names no subsystems; reactions are grouped by the subsystem or pathway that their identifiers have in BiGG, VMH, KEGG or MetaCyc, so a group may be only a fragment of its pathway.

- ATP + Glucose-1-phosphate ⇌ PPi + ADPglucose in the cytosol. ATP:alpha-D-glucose-1-phosphate adenylyltransferase (EC 2.7.7.27), encoded by 1590_._609_._peg_._316 and 1590_._609_._peg_._317.
- Phosphate + TRHL ⇌ D-Glucose + beta-D-Glucose 1-phosphate in the cytosol. alpha,alpha-Trehalose:orthophosphate beta-D-glucosyltransferase (EC 2.4.1.64), encoded by 1590_._609_._peg_._1880 or 1590_._609_._peg_._457.
- Phosphate + Maltose ⇌ D-Glucose + beta-D-Glucose 1-phosphate in the cytosol. Maltose:phosphate 1-beta-D-glucosyltransferase (EC 2.4.1.8), encoded by 1590_._609_._peg_._1880 or 1590_._609_._peg_._457.
- H2O + Trehalose 6-phosphate ⇌ D-Glucose + D-glucose-6-phosphate in the cytosol. alpha,alpha-Trehalose-6-phosphate phosphoglucohydrolase (EC 3.2.1.122, 3.2.1.93), encoded by 1590_._609_._peg_._101 or 1590_._609_._peg_._525 or 1590_._609_._peg_._526.
- H2O + Amylotriose ⇌ D-Glucose + Maltose in the cytosol. Maltodextrin glucosidase (maltotriose) (EC 2.4.1.8, 3.2.1.20), encoded by 1590_._609_._peg_._450 or 1590_._609_._peg_._465 or 1590_._609_._peg_._468.
- H2O + Maltose → 2 D-Glucose in the cytosol. maltose glucohydrolase (EC 3.2.1.20), encoded by (1590_._609_._peg_._450 or 1590_._609_._peg_._465 or 1590_._609_._peg_._468) or 1590_._609_._peg_._2605 or 1590_._609_._peg_._243.
- beta-D-Glucose 1-phosphate ⇌ beta-D-Glucose 6-phosphate in the cytosol. beta-D-Glucose 1-phosphate 1,6-phosphomutase (EC 5.4.2.6), encoded by (1590_._609_._peg_._323 or 1590_._609_._peg_._353) or (1590_._609_._peg_._323 or 1590_._609_._peg_._353).
- H2O + CELB → 2 beta-D-Glucose in the cytosol. cellobiose glucohydrolase (EC 3.2.1.21), encoded by 1590_._609_._peg_._241.
- H+ + Glucose-1-phosphate + 1,3-Bisphospho-D-glycerate ⇌ 3-Phosphoglycerate + alpha-D-glucose-1,6-biphosphate in the cytosol. 3-phospho-D-glyceroyl-phosphate:alpha-D-glucose-1-phosphate 6-phosphotransferase (EC 2.7.1.106), encoded by 1590_._609_._peg_._1727.
- H2O + CELB → 2 D-Glucose in the cytosol. cellobiose glucohydrolase (EC 3.2.1.21, 3.2.1.74), encoded by 1590_._609_._peg_._241.

Subsystem: Starch and sucrose metabolism